One subsystem of Path2Models BMID000000141633, a genome-scale metabolic model of Gloeobacter violaceus (strain PCC 7421): 42 reactions and 79 genes.
The model assigns no subsystems; reactions are grouped by the KEGG pathway of their KEGG reaction, so a group may be only a fragment of its pathway. Arrows are two-way because the pipeline did not curate directions.

1. D-fructose-1,6-bisphosphate D-glyceraldehyde-3-phosphate-lyase (glycerone-phosphate-forming), EC 4.1.2.13
   D-fructofuranose 1,6-bisphosphate(4-) <-> D-glyceraldehyde 3-phosphate + glycerone phosphate  (intracellular)
   Genes: gvip083 or gvip137 or MetaCyc_GH9A_760_MONOMER or MetaCyc_GH9A_1034_MONOMER

2. D-glyceraldehyde-3-phosphate:NAD+ oxidoreductase (phosphorylating), EC 1.2.1.12, 1.2.1.13, 1.2.1.59
   H(+) + NADH(2-) + 3-phosphonato-D-glyceroyl phosphate(4-) <-> D-glyceraldehyde 3-phosphate + NAD(+) + phosphate  (intracellular)
   Genes: gvip457 or gvip056

3. D-glyceraldehyde-3-phosphate aldose-ketose-isomerase, EC 5.3.1.1
   glycerone phosphate <-> D-glyceraldehyde 3-phosphate  (intracellular)
   Genes: gvip142 or MetaCyc_GH9A_1049_MONOMER

4. D-glyceraldehyde-3-phosphate:NADP+ oxidoreductase (phosphorylating), EC 1.2.1.13, 1.2.1.59
   H(+) + 3-phosphonato-D-glyceroyl phosphate(4-) + NADPH <-> NADP(+) + D-glyceraldehyde 3-phosphate + phosphate  (intracellular)
   Genes: gvip056 or gvip457 or MetaCyc_GH9A_534_MONOMER or MetaCyc_GH9A_3369_MONOMER

5. D-glyceraldehyde 3-phosphate:NADP+ oxidoreductase, EC 1.2.1.9
   H2O + NADP(+) + D-glyceraldehyde 3-phosphate <-> 2 H(+) + 3-phospho-D-glycerate + NADPH  (intracellular)
   Genes: MetaCyc_GH9A_534_MONOMER or MetaCyc_GH9A_3369_MONOMER

6. 2-Phospho-D-glycerate 2,3-phosphomutase, EC 5.4.2.1, 5.4.2.4
   3-phospho-D-glycerate <-> 2-phospho-D-glycerate  (intracellular)
   Genes: gll0756 or gll0771 or gll1596 or gll1875 or glr3156 or MetaCyc_GH9A_779_MONOMER or MetaCyc_GH9A_1898_MONOMER or MetaCyc_GH9A_3195_MONOMER or MetaCyc_GH9A_764_MONOMER or MetaCyc_GH9A_1617_MONOMER

7. 2-phospho-D-glycerate hydro-lyase (phosphoenolpyruvate-forming), EC 4.2.1.11
   H2O + phosphoenolpyruvate <-> 2-phospho-D-glycerate  (intracellular)
   Genes: gll2121 or MetaCyc_GH9A_2147_MONOMER

8. ATP:3-phospho-D-glycerate 1-phosphotransferase, EC 2.7.2.3
   3-phosphonato-D-glyceroyl phosphate(4-) + ADP <-> 3-phospho-D-glycerate + ATP  (intracellular)
   Genes: gvip315 or MetaCyc_GH9A_2340_MONOMER

9. D-glyceraldehyde-3-phosphate:ferredoxin oxidoreductase, EC 1.2.7.5, 1.2.7.6
   2 H(+) + 3-phospho-D-glycerate + 2 reduced ferredoxin <-> 2 oxidized ferredoxin + H2O + D-glyceraldehyde 3-phosphate  (intracellular)

10. pyruvate:ferredoxin 2-oxidoreductase (CoA-acetylating), EC 1.2.7.-, 1.2.7.1
   H(+) + CO(2) + reduced ferredoxin + acetyl-CoA(4-) <-> CoA + oxidized ferredoxin + pyruvate  (intracellular)
   Genes: gll1092 or gll2569 or glr1529 or glr1530 or glr2844 or glr2846 or glr3029 or glr3745

11. pyruvate:thiamin diphosphate acetaldehydetransferase (decarboxylating), EC 1.2.4.1, 2.2.1.6, 4.1.1.1
   H(+) + H(+) + pyruvate + Thiamine diphosphate <-> CO(2) + 2-Hydroxyethyl-ThPP  (intracellular)
   Genes: glr1529 or glr1530 or glr2844 or glr2846 or gvip151 or gvip386 or gvip452 or gll1092 or gll2569 or glr3029 or MetaCyc_GH9A_1549_MONOMER or MetaCyc_GH9A_1550_MONOMER or MetaCyc_GH9A_2880_MONOMER or MetaCyc_GH9A_2882_MONOMER

12. R03270, EC 1.2.4.1
   H(+) + [Dihydrolipoyllysine-residue acetyltransferase] S-acetyldihydrolipoyllysine + Thiamine diphosphate <-> 2-Hydroxyethyl-ThPP + Enzyme N6-(lipoyl)lysine  (intracellular)
   Genes: glr1529 or glr1530 or glr2844 or glr2846 or gll1092 or gll2569 or glr3029

13. enzyme N6-(dihydrolipoyl)lysine:NAD+ oxidoreductase, EC 1.8.1.4
   H(+) + NADH(2-) + Enzyme N6-(lipoyl)lysine <-> dihydrolipoylprotein + NAD(+)  (intracellular)
   Genes: glr3029 or gll1094 or gll1092 or gll2569 or glr1529 or glr1530 or glr2844 or glr2846

14. acetyl-CoA:enzyme N6-(dihydrolipoyl)lysine S-acetyltransferase, EC 2.3.1.12
   dihydrolipoylprotein + acetyl-CoA(4-) <-> CoA + [Dihydrolipoyllysine-residue acetyltransferase] S-acetyldihydrolipoyllysine  (intracellular)
   Genes: gll1092 or gll2569 or glr1529 or glr1530 or glr2844 or glr2846 or glr3029

15. Acetaldehyde:NAD+ oxidoreductase, EC 1.17.1.4, 1.2.1.18, 1.2.1.19, 1.2.1.21, 1.2.1.22, 1.2.1.24, 1.2.1.28, 1.2.1.3, 1.2.1.31, 1.2.1.32, 1.2.1.36, 1.2.1.39, 1.2.1.41, 1.2.1.46, 1.2.1.47, 1.2.1.48, 1.2.1.5, 1.2.1.69, 1.2.1.8, 1.5.1.12
   H2O + acetaldehyde + NAD(+) <-> 2 H(+) + NADH(2-) + acetate  (intracellular)
   Genes: gll1504 or glr3848 or MetaCyc_GH9A_1524_MONOMER or MetaCyc_GH9A_3898_MONOMER

16. Acetate:CoA ligase (AMP-forming), EC 6.2.1.1
   diphosphate(3-) + AMP + acetyl-CoA(4-) <-> CoA + acetate + ATP  (intracellular)
   Genes: gll0159 or MetaCyc_GH9A_159_MONOMER or MetaCyc_GH9A_1085_MONOMER

17. Acetaldehyde:NADP+ oxidoreductase, EC 1.2.1.3, 1.2.1.4, 1.2.1.5
   H2O + NADP(+) + acetaldehyde <-> 2 H(+) + acetate + NADPH  (intracellular)
   Genes: gll1504 or glr3848

18. Acetate:CoA ligase (ADP-forming), EC 6.2.1.13
   CoA + acetate + ATP <-> acetyl-CoA(4-) + ADP + phosphate  (intracellular)
   Genes: gll0159 or MetaCyc_GH9A_1085_MONOMER

19. ethanol:NAD+ oxidoreductase, EC 1.1.1.1, 1.1.1.6, 1.1.1.71, 1.1.1.78
   H(+) + NADH(2-) + acetaldehyde <-> ethanol + NAD(+)  (intracellular)
   Genes: gll2836 or gll4111 or glr4425 or MetaCyc_GH9A_2247_MONOMER or MetaCyc_GH9A_2872_MONOMER or MetaCyc_GH9A_3053_MONOMER or MetaCyc_GH9A_3877_MONOMER or MetaCyc_GH9A_4162_MONOMER

20. Ethanol:NADP+ oxidoreductase, EC 1.1.1.1, 1.1.1.184, 1.1.1.191, 1.1.1.2, 1.1.1.21, 1.1.1.215, 1.1.1.263, 1.1.1.265, 1.1.1.283, 1.1.1.71, 1.1.1.72, 1.1.1.79, 1.1.1.91
   H(+) + NADPH + acetaldehyde <-> ethanol + NADP(+)  (intracellular)
   Genes: gll2836 or gll4111 or glr4425

21. ethanol:cytochrome c oxidoreductase, EC 1.1.2.8
   2 H(+) + 2 ferrocytochrome c + acetaldehyde <-> 2 ferricytochrome c + ethanol  (intracellular)
   Genes: gll2836 or gll4111 or glr4425

22. ethanol:cytochrome c oxidoreductase, EC 1.1.2.7
   2 H(+) + 2 a reduced cytochrome cL + acetaldehyde <-> ethanol + 2 Cytochrome cL  (intracellular)
   Genes: gll2836 or gll4111 or glr4425

23. (S)-Lactate:NAD+ oxidoreductase, EC 1.1.1.27
   H(+) + NADH(2-) + pyruvate <-> (S)-lactate + NAD(+)  (intracellular)
   Genes: gll3324 or MetaCyc_GH9A_3368_MONOMER

24. ATP:oxaloacetate carboxy-lyase (transphosphorylating;phosphoenolpyruvate-forming), EC 4.1.1.49
   CO(2) + ADP + phosphoenolpyruvate <-> ATP + oxaloacetate  (intracellular)
   Genes: gvip042

25. GTP:oxaloacetate carboxy-lyase (adding GTP;phosphoenolpyruvate-forming), EC 4.1.1.32
   H(+) + oxaloacetate + GTP <-> CO(2) + GDP(2-) + phosphoenolpyruvate  (intracellular)
   Genes: gvip042

26. ITP:oxaloacetate carboxy-lyase (adding ITP; phosphoenolpyruvate-forming), EC 4.1.1.32, 4.1.1.49
   H(+) + CO(2) + phosphoenolpyruvate + IDP <-> ITP(3-) + oxaloacetate  (intracellular)
   Genes: gvip042

27. ATP:pyruvate 2-O-phosphotransferase, EC 2.7.1.40
   pyruvate + ATP <-> H(+) + ADP + phosphoenolpyruvate  (intracellular)
   Genes: gll1999 or gll3323 or gll3495 or glr0710 or gll1985 or glr2690 or MetaCyc_GH9A_3367_MONOMER or MetaCyc_GH9A_2022_MONOMER or MetaCyc_GH9A_3541_MONOMER

28. D-Fructose-1,6-bisphosphate 1-phosphohydrolase, EC 3.1.3.11
   H2O + D-fructofuranose 1,6-bisphosphate(4-) <-> beta-D-fructofuranose 6-phosphate(2-) + phosphate  (intracellular)
   Genes: gvip434 or gvip460 or MetaCyc_GH9A_3168_MONOMER or MetaCyc_GH9A_3387_MONOMER

29. alpha-D-Glucose 6-phosphate ketol-isomerase, EC 5.3.1.9
   beta-D-fructofuranose 6-phosphate(2-) <-> alpha-D-glucose 6-phosphate(2-)  (intracellular)
   Genes: gll1692 or MetaCyc_GH9A_1714_MONOMER

30. alpha-D-Glucose 1-phosphate 1,6-phosphomutase, EC 5.4.2.10, 5.4.2.2, 5.4.2.5, 5.4.2.6, 5.4.2.8
   alpha-D-glucose 6-phosphate(2-) <-> alpha-D-glucose 1-phosphate(2-)  (intracellular)
   Genes: gll3983 or MetaCyc_GH9A_391_MONOMER or MetaCyc_GH9A_4033_MONOMER

31. alpha-D-Glucose 6-phosphate ketol-isomerase, EC 5.1.3.15, 5.3.1.9
   alpha-D-glucose 6-phosphate(2-) <-> beta-D-glucose 6-phosphate(2-)  (intracellular)
   Genes: gll1692

32. D-glucose-6-phosphate aldose-ketose-isomerase, EC 5.3.1.9
   beta-D-fructofuranose 6-phosphate(2-) <-> beta-D-glucose 6-phosphate(2-)  (intracellular)
   Genes: gll1692 or MetaCyc_GH9A_1714_MONOMER

33. ATP:beta-D-glucose 6-phosphotransferase, EC 2.7.1.1, 2.7.1.2
   H(+) + beta-D-glucose 6-phosphate(2-) + ADP <-> beta-D-glucose + ATP  (intracellular)
   Genes: gll1169 or gll3630 or MetaCyc_GH9A_1179_MONOMER

34. Polyphosphate:D-glucose 6-phosphotransferase, EC 2.7.1.63
   beta-D-glucose + an oligophosphate <-> an oligophosphate + beta-D-glucose 6-phosphate(2-)  (intracellular)
   Genes: gll1169 or gll3630

35. Polyphosphate:D-glucose 6-phosphotransferase, EC 2.7.1.63
   an oligophosphate + alpha-D-glucose <-> an oligophosphate + alpha-D-glucose 6-phosphate(2-)  (intracellular)
   Genes: gll1169 or gll3630

36. ATP:alpha-D-glucose 6-phosphotransferase, EC 2.7.1.1, 2.7.1.2
   H(+) + alpha-D-glucose 6-phosphate(2-) + ADP <-> ATP + alpha-D-glucose  (intracellular)
   Genes: gll1169 or gll3630

37. alpha-D-Glucose 6-phosphate phosphohydrolase, EC 3.1.3.9
   H2O + alpha-D-glucose 6-phosphate(2-) <-> phosphate + alpha-D-glucose  (intracellular)
   Genes: gll1169 or gll3630

38. ADP:D-glucose 6-phosphotransferase, EC 2.7.1.147
   H(+) + AMP + alpha-D-glucose 6-phosphate(2-) <-> ADP + alpha-D-glucose  (intracellular)
   Genes: gll1169 or gll3630

39. D-glucose 1-epimerase, EC 5.1.3.3
   beta-D-glucose <-> alpha-D-glucose  (intracellular)

40. ADP:D-glucose 6-phosphotransferase, EC 2.7.1.147
   H(+) + AMP + beta-D-glucose 6-phosphate(2-) <-> beta-D-glucose + ADP  (intracellular)
   Genes: gll1169 or gll3630

41. ATP:D-fructose-6-phosphate 1-phosphotransferase, EC 2.7.1.11
   H(+) + D-fructofuranose 1,6-bisphosphate(4-) + ADP <-> ATP + beta-D-fructofuranose 6-phosphate(2-)  (intracellular)
   Genes: gvip434 or gvip460

42. ADP:D-fructose-6-phosphate 1-phosphotransferase, EC 2.7.1.146
   H(+) + AMP + D-fructofuranose 1,6-bisphosphate(4-) <-> ADP + beta-D-fructofuranose 6-phosphate(2-)  (intracellular)
   Genes: gvip434 or gvip460

Subsystem: Glycolysis / Gluconeogenesis